Organism: Saccharomyces cerevisiae
Category: Metabolite Pathway / Metabolic

Description:
The biosynthesis of cardiolipin (CL) begins in the endoplasmic reticulum. Glycerone phosphate interacts with an NADPH resulting in the release of NADP and glycerol 3-phosphate. Glycerol 3-phosphate reacts with glycerol-3-phosphate O-acyltransferase resulting in the release of 1-acyl-sn-glycerol 3-phosphate (lysophosphatidic acid or LysoPA). The resulting compound reacts with an acyl-CoA via lysophosphatidate acyltransferase, resulting in the release of a phosphatidic acid (PA or 1,2-diacyl-sn-glycerol 3-phosphate). Phosphatidic acid is transported to the mitochondrial outer membrane. Once in, it gets transported into the mitochondrial inner membrane. The phosphatidic acid reacts with cytidine triphosphate through a phosphatidate cytidyltransferase resulting in the release of a CDP-diacylglycerol (CDP-DG). The resulting compound reacts with a glycerol 3-phosphate through a CDP-diacylglycerol-glycerol-3-phosphate 3-phosphatidyltransferase resulting in the release of cytidine monophosphate and phosphatidylglycerophosphate (PGP). PGP reacts with phosphatidylglycerophosphatase GEP4 resulting in the release of phosphatidylglycerol (PG). PG reacts with a CDP-DG through a cardiolipin synthase resulting in the release of CL and cytidine monophosphate. Cardiolipin remodelling begins with the removal of an acyl chain to form 1-monolysocardiolipin (1-MLCL) via the lipase Cld1p. This is followed by the enzyme Taz1p transferring an acyl chain from a phospholipid (e.g. phosphatidylcholine) to reform cardiolipin.

Proteins:
Glycerol-3-phosphate O-acyltransferase 2 (GPT2, P36148); Glycerol-3-phosphate O-acyltransferase 1 (SCT1, P32784); acyl-CoA:lyso-phospholipid acyltransferase (ALE1, Q08548); Probable 1-acyl-sn-glycerol-3-phosphate acyltransferase (SLC1, P33333); Lipase 4 (TGL4, P36165); Lysophosphatidic acid:oleoyl-CoA acyltransferase 1 (LOA1, Q06508); Lipase 5 (TGL5, Q12043); CDP-diacylglycerol--glycerol-3-phosphate 3-phosphatidyltransferase (PGS1, P25578); Phosphatidate cytidylyltransferase, mitochondrial (TAM41, P53230); Phosphatidylglycerophosphatase GEP4, mitochondrial (GEP4, P38812); Protein UPS1, mitochondrial (UPS1, Q05776); Mitochondrial distribution and morphology protein 34 (MDM34, P53083); Phosphatidate cytidylyltransferase (CDS1, P38221); Mitochondrial distribution and morphology protein 35 (MDM35, O60200); Maintenance of mitochondrial morphology protein 1 (MMM1, P41800); Mitochondrial distribution and morphology protein 10 (MDM10, P18409); Mitochondrial distribution and morphology protein 12 (MDM12, Q92328); Cardiolipin synthase (CMP-forming) (CRD1, Q07560); lipase Cldp1 (CENPK1137D_3078, N1P9W4); transacylase Taz1p (CENPK1137D_1833, N1NWI7)

Metabolites:
(2E)-Hexadecenoyl-CoA; 1-MLCL(0:0/16:0/16:0/16:0); 1-palmitoylglycerol 3-phosphate; 2-MLCL(16:0/16:0/16:0/0:0); CDP-DG(14:1(11Z)/15:1(9Z)); CDP-DG(15:1(11Z)/20:1(11Z)); CL(14:1(11Z)/15:1(9Z)/15:1(11Z)/20:1(11Z)); Coenzyme A; Cytidine monophosphate; Cytidine triphosphate; Glycerol 3-phosphate; Glycerone phosphate; Hydrogen Ion; NADP; NADPH; PA(14:1(11Z)/15:1(9Z)); PG(16:0/16:0); PGP(16:0/16:0); Palmityl-CoA; Phosphate; Pyrophosphate; Water

Reactions and transport:
1. Hydrogen Ion + Glycerone phosphate + NADPH => NADP + Glycerol 3-phosphate
2. (2E)-Hexadecenoyl-CoA + Glycerol 3-phosphate => Coenzyme A + 1-palmitoylglycerol 3-phosphate; catalyst: Glycerol-3-phosphate O-acyltransferase (GPT2, SCT1)
3. Palmityl-CoA + 1-palmitoylglycerol 3-phosphate => Coenzyme A + PA(14:1(11Z)/15:1(9Z)); catalyst: oleoyl-CoA: lysophosphatidate acyltransferase (LOA1, ALE1, TGL4, SLC1, TGL5)
4. Transport: PA(14:1(11Z)/15:1(9Z)) [Mitochondrial Outer Membrane] => PA(14:1(11Z)/15:1(9Z)) [Inner Membrane]; transporter: Ups1/Mdm35p heterodimer (UPS1, MDM35)
5. Transport: PA(14:1(11Z)/15:1(9Z)) [Endoplasmic Reticulum] => PA(14:1(11Z)/15:1(9Z)) [Mitochondrial Outer Membrane]; transporter: ERMES COMPLEX (MMM1, MDM12, MDM10, MDM34)
6. PA(14:1(11Z)/15:1(9Z)) + Cytidine triphosphate + Hydrogen Ion => CDP-DG(14:1(11Z)/15:1(9Z)) + Pyrophosphate; catalyst: Phosphatidate cytidylyltransferase (CDS1, TAM41); EC 2.7.7.41
7. CDP-DG(14:1(11Z)/15:1(9Z)) + Glycerol 3-phosphate => Cytidine monophosphate + PGP(16:0/16:0) + Hydrogen Ion; catalyst: CDP-diacylglycerol--glycerol-3-phosphate 3-phosphatidyltransferase (PGS1); EC 2.7.8.5
8. Water + PGP(16:0/16:0) => PG(16:0/16:0) + Phosphate; catalyst: Phosphatidylglycerophosphatase GEP4, mitochondrial (GEP4); EC 3.1.3.27
9. PG(16:0/16:0) + CDP-DG(15:1(11Z)/20:1(11Z)) => Cytidine monophosphate + Hydrogen Ion + CL(14:1(11Z)/15:1(9Z)/15:1(11Z)/20:1(11Z)); catalyst: Cardiolipin synthase (CMP-forming) (CRD1); EC 2.7.8.41
10. CL(14:1(11Z)/15:1(9Z)/15:1(11Z)/20:1(11Z)) => CL(14:1(11Z)/15:1(9Z)/15:1(11Z)/20:1(11Z)) (the change is not specified)
11. CL(14:1(11Z)/15:1(9Z)/15:1(11Z)/20:1(11Z)) => 1-MLCL(0:0/16:0/16:0/16:0); catalyst: lipase Cldp1 (CENPK1137D_3078)
12. 1-MLCL(0:0/16:0/16:0/16:0) => 2-MLCL(16:0/16:0/16:0/0:0)
13. 2-MLCL(16:0/16:0/16:0/0:0) => 2-MLCL(16:0/16:0/16:0/0:0) (the change is not specified)
14. 2-MLCL(16:0/16:0/16:0/0:0) => CL(14:1(11Z)/15:1(9Z)/15:1(11Z)/20:1(11Z)); catalyst: transacylase Taz1p (CENPK1137D_1833)

References:
PMID 8196651, PMID 7961476, PMID 15210723, PMID 7476212, PMID 8789261, PMID 9169874, PMID 11544256, PMID 8196765, PMID 24374639, PMID 7608137, PMID 1332308, PMID 8972579, PMID 8203164

Pathway: Cardiolipin Biosynthesis CL(14:1(11Z)/15:1(9Z)/15:1(11Z)/20:1(11Z)) (SMP0009029, PW009887)